One subsystem of Lactobacillus paracasei subsp. paracasei CNCM I-4648 (Tjmoutinho/Lactobacillus), a genome-scale metabolic model of Lacticaseibacillus paracasei subsp. paracasei: 7 reactions and 5 genes.
The model file names no subsystems; reactions are grouped by the subsystem or pathway that their identifiers have in BiGG, VMH, KEGG or MetaCyc, so a group may be only a fragment of its pathway.

1. L-Tyrosine:2-oxoglutarate aminotransferase, EC 2.6.1.1, 2.6.1.5, 2.6.1.57
   2-Oxoglutarate + L-Tyrosine <=> L-Glutamate + p-hydroxyphenylpyruvate  (cytosol)
   Genes: 1256215_._3_._peg_._2220 or (1256215_._3_._peg_._2309 or 1256215_._3_._peg_._2426) or (1256215_._3_._peg_._1088 or 1256215_._3_._peg_._384)

2. S-adenosyl-L-methionine:3-(all-trans-octaprenyl)benzene-1,2-diol 2-O-methyltransferase, EC 2.1.1.222
   S-Adenosyl-L-methionine + 2-Octaprenyl-6-hydroxyphenol => S-Adenosyl-homocysteine + H+ + 2-Octaprenyl-6-methoxyphenol  (cytosol)

3. all-trans-octaprenyl-diphosphate:4-hydroxybenzoate 3-octaprenyltransferase, EC 2.5.1.-, 2.5.1.39
   4-Hydroxybenzoate + Farnesylfarnesylgeraniol => PPi + H+ + 3-Octaprenyl-4-hydroxybenzoate  (cytosol)

4. 3-octaprenyl-4-hydroxybenzoate carboxy-lyase, EC 4.1.1.-
   H+ + 3-Octaprenyl-4-hydroxybenzoate => CO2 + 2-Octaprenylphenol  (cytosol)

5. rxn03397_c, EC 2.1.1.201
   S-Adenosyl-L-methionine + 2-Octaprenyl-6-methoxy-1,4-benzoquinone => S-Adenosyl-homocysteine + H+ + 2-Octaprenyl-3-methyl-6-methoxy-1,4-benzoquinone  (cytosol)

6. 2-Octaprenyl-3-methyl-6-methoxy-1,4-benzoquinone ,NADPH2:oxygen oxidoreductase, EC 1.14.13.-
   NADPH + O2 + H+ + 2-Octaprenyl-3-methyl-6-methoxy-1,4-benzoquinone => H2O + NADP + 2-Octaprenyl-3-methyl-5-hydroxy-6-methoxy-1,4-benzoquinone  (cytosol)

7. 3-demethylubiquinone-9 3-o-methyltransferase, EC 2.1.1.64
   S-Adenosyl-L-methionine + 2-Octaprenyl-3-methyl-5-hydroxy-6-methoxy-1,4-benzoquinone => S-Adenosyl-homocysteine + H+ + Ubiquinone-8  (cytosol)

Genes: 1256215_._3_._peg_._2220, 1256215_._3_._peg_._2309, 1256215_._3_._peg_._2426, 1256215_._3_._peg_._1088, 1256215_._3_._peg_._384

Subsystem: Ubiquinone and other terpenoid-quinone biosynthesis